One subsystem of bin7.mdl (vicru93/Community-scale-metabolic-modelling-in-AD), a genome-scale metabolic model of an organism or community that the file does not name: 3 reactions.
The model file names no subsystems; reactions are grouped by the subsystem or pathway that their identifiers have in BiGG, VMH, KEGG or MetaCyc, so a group may be only a fragment of its pathway.

- Pyruvate + H+ + Glyceraldehyde3-phosphate => CO2 + 1-deoxy-D-xylulose5-phosphate in the cytosol. 1-Deoxy-D-xylulose-5-phosphate pyruvate-lyase (carboxylating) (EC 2.2.1.7), no gene assigned. Rhea 12606, 12608; KEGG R05636; MetaNetX MNXR97831.
- Thiamin + ATP => ADP + H+ + Thiamine phosphate in the cytosol. ATP:thiamine phosphotransferase (EC 2.7.1.89), no gene assigned. Rhea 12013, 12015; KEGG R02134; MetaNetX MNXR138875, MNXR104898.
- Thiamine phosphate + ATP + H+ => ADP + TPP in the cytosol. ATP:thiamin-phosphate phosphotransferase (EC 2.7.4.16), no gene assigned. Rhea 15914, 15916; KEGG R00617; MetaNetX MNXR104907.

Subsystem: Thiamine metabolism